One subsystem of AGORA 1.03 Clostridium perfringens ATCC 13124, a genome-scale metabolic model of Clostridium perfringens ATCC 13124: 30 reactions and 20 genes.

reaction | equation | compartment | EC | gene rule | PMID
4-amino-4-deoxychorismate synthase | chorismate + L-glutamine => 4-amino-4-deoxychorismate + L-glutamate(1-) | cytosol | 2.6.1.85 | 195103.9.peg.1224 or 195103.9.peg.1225 | -
4-aminobenzoate synthase | 4-amino-4-deoxychorismate => 4-Aminobenzoate + proton + pyruvate | cytosol | 4.1.3.38 | 195103.9.peg.1224 or 195103.9.peg.1225 | -
dihydropteroate synthase | 2-Amino-4-hydroxy-6-hydroxymethyl-7,8-dihydropteridine + 4-Aminobenzoate => Dihydropteroate + Water | cytosol | - | g.203.peg.406 | -
dihydrofolate synthase | ATP + Dihydropteroate + L-glutamate(1-) => ADP + 7,8-Dihydrofolate + proton + hydrogenphosphate | cytosol | 6.3.2.12, 6.3.2.17 | 195103.9.peg.2113 | -
dihydrofolate reductase | 7,8-Dihydrofolate + Nicotinamide adenine dinucleotide phosphate <=> Folate + Nicotinamide adenine dinucleotide phosphate - reduced | cytosol | - | g.203.peg.2077 | -
Dihydrofolate Reductase | 7,8-Dihydrofolate + proton + Nicotinamide adenine dinucleotide phosphate - reduced <=> Nicotinamide adenine dinucleotide phosphate + 5,6,7,8-Tetrahydrofolate | cytosol | 1.5.1.3 | 195103.9.peg.42 | -
Folylpolyglutamate Synthetase | ATP + 4 L-glutamate(1-) + 5,6,7,8-Tetrahydrofolate => pentaglutamyl folate (THF) + ADP + 3 Water + proton + hydrogenphosphate | cytosol | - | 195103.9.peg.2113 | -
TetrahydrofolateL-glutamate gamma-ligase (ADP-forming) | ATP + L-glutamate(1-) + 5,6,7,8-Tetrahydrofolate => ADP + proton + hydrogenphosphate + Tetrahydrofolyl-[Glu](2) | cytosol | 6.3.2.17 | g.203.peg.1013 and g.203.peg.1013 | -
Formate-Tetrahydrofolate Ligase | ATP + Formate + 5,6,7,8-Tetrahydrofolate => 10-Formyltetrahydrofolate + ADP + hydrogenphosphate | cytosol | - | g.203.peg.1854 | -
Folylpolyglutamate Synthetase (10Fthf) | 10-Formyltetrahydrofolate + ATP + 4 L-glutamate(1-) => 10-formyltetrahydrofolate-[Glu](5) + ADP + 3 Water + proton + hydrogenphosphate | cytosol | - | g.203.peg.1013 and g.203.peg.1013 | -
Methenyltetrahydrofolate Cyclohydrolase | Water + 5,10-Methenyltetrahydrofolate <=> 10-Formyltetrahydrofolate + proton | cytosol | 1.5.1.15, 3.5.4.9 | g.203.peg.1854 or (g.203.peg.1530 and g.203.peg.1530) | -
Glutamate formiminotransferase (EC 2.1.2.5) @ Glutamate formyltransferase | 5-Formiminotetrahydrofolate + L-glutamate(1-) <=> N-Formimidoyl-L-glutamate + proton + 5,6,7,8-Tetrahydrofolate | cytosol | - | g.203.peg.2275 or g.203.peg.1607 | -
Glycine Cleavage System | Glycine + Nicotinamide adenine dinucleotide + 5,6,7,8-Tetrahydrofolate => carbon dioxide + 5,10-Methylenetetrahydrofolate + Nicotinamide adenine dinucleotide - reduced + Ammonium | cytosol | 1.4.4.2, 1.8.1.4, 2.1.2.10 | g.203.peg.2558 | -
Methylenetetrahydrofolate Dehydrogenase (NADP) | 5,10-Methylenetetrahydrofolate + Nicotinamide adenine dinucleotide phosphate <=> 5,10-Methenyltetrahydrofolate + Nicotinamide adenine dinucleotide phosphate - reduced | cytosol | 1.5.1.5 | g.203.peg.1530 and g.203.peg.1530 | -
aminomethyltransferase | 5-formyltetrahydrofolate(2-) + proton <=> Water + 5,10-Methenyltetrahydrofolate | cytosol | - | g.203.peg.2558 | -
Formiminotetrahydrofolate Cyclodeaminase (Ec 4.3.1.4) | 5-Formiminotetrahydrofolate + 2 proton <=> 5,10-Methenyltetrahydrofolate + Ammonium | cytosol | - | g.203.peg.1024 | -
5-Methyltetrahydrofolate:NAD+ Oxidoreductase / Ec:1.5.1.20 | 5-Methyltetrahydrofolate + Nicotinamide adenine dinucleotide <=> 2 proton + 5,10-Methylenetetrahydrofolate + Nicotinamide adenine dinucleotide - reduced | cytosol | - | unknown gene | -
dihydropteroate synthase | 4-Aminobenzoate + 6-hydroxymethyl-dihydropterin pyrophosphate => Dihydropteroate + Diphosphate | cytosol | 2.5.1.15 | 195103.9.peg.1229 | -
dihydropteroate synthase | 2-Amino-4-hydroxy-6-hydroxymethyl-7,8-dihydropteridine diphosphate + 4-Aminobenzoate => Dihydropteroate + Diphosphate | cytosol | 2.5.1.15 | g.203.peg.406 | -
alkaline phosphatase (Dihydroneopterin) | 7,8-dihydroneopterin 3-triphosphate(4-) + 3 Water => Dihydroneopterin + 2 proton + 3 hydrogenphosphate | cytosol | 3.1.3.1 | g.203.peg.189 | -
dihydroneopterin aldolase | Dihydroneopterin => 2-Amino-4-hydroxy-6-hydroxymethyl-7,8-dihydropteridine + glycolaldehyde | cytosol | - | g.203.peg.981 | -
2-amino-4-hydroxy-6-hydroxymethyldihydropteridine diphosphokinase | 2-Amino-4-hydroxy-6-hydroxymethyl-7,8-dihydropteridine + ATP => 2-Amino-4-hydroxy-6-hydroxymethyl-7,8-dihydropteridine diphosphate + AMP + proton | cytosol | - | g.203.peg.981 | -
dihydroneopterin aldolase | Dihydroneopterin => 6-hydroxymethyl dihydropterin + glycolaldehyde | cytosol | - | 195103.9.peg.1230 | -
6-hydroxymethyl-dihydropterin pyrophosphokinase | 6-hydroxymethyl dihydropterin + ATP => 6-hydroxymethyl-dihydropterin pyrophosphate + AMP + proton | cytosol | 2.7.6.3 | 195103.9.peg.1230 | -
Meso-diaminopimelate D-dehydrogenase | meso-2,6-Diaminoheptanedioate + Water + Nicotinamide adenine dinucleotide phosphate <=> proton + L-2-Amino-6-oxopimelate + Nicotinamide adenine dinucleotide phosphate - reduced + Ammonium | cytosol | - | - | -
5-Formethyltetrahydrofolate Cyclo-Ligase | 5-formyltetrahydrofolate(2-) + ATP => ADP + 5,10-Methenyltetrahydrofolate + hydrogenphosphate | cytosol | 6.3.3.2 | g.203.peg.1904 | -
GTP 7, 8-8, 9-Dihydrolase | GTP + Water => Formamidopyrimidine nucleoside triphosphate | cytosol | 3.5.4.16 | g.203.peg.497 or g.203.peg.361 | -
Formamidopyrimidine Nucleoside Triphosphate 7, 8-8, 9-Dihydrolase | Formamidopyrimidine nucleoside triphosphate + Water => 2,5-Diaminopyrimidine nucleoside triphosphate + Formate + proton | cytosol | 3.5.4.16 | g.203.peg.497 or g.203.peg.361 | -
GTP 7, 8-8, 9-Dihydrolase | 2,5-Diaminopyrimidine nucleoside triphosphate => 2,5-Diamino-6-(5-triphosphoryl-3,4-trihydroxy-2-oxopentyl)- amino-4-oxopyrimidine | cytosol | 3.5.4.16 | g.203.peg.497 or g.203.peg.361 | -
2-Amino-4-Hydroxy-6- (Erythro-1, 2, 3-Trihydroxypropyl) Dihydropteridine Triphosphate 7, 8-8, 9-Dihydrolase | 7,8-dihydroneopterin 3-triphosphate(4-) + Water => 2,5-Diamino-6-(5-triphosphoryl-3,4-trihydroxy-2-oxopentyl)- amino-4-oxopyrimidine | cytosol | 3.5.4.16 | g.203.peg.497 or g.203.peg.361 | -

Subsystem: Folate metabolism